Nicotinate and nicotinamide metabolism in Roseicyclus elongatus DSM 19469
Subsystem of KBase model GCF_000590925.1, a genome-scale metabolic model of Roseicyclus elongatus DSM 19469. It holds 14 reactions and 10 genes.
The model file names no subsystems; reactions are grouped by the subsystem or pathway that their identifiers have in BiGG, VMH, KEGG or MetaCyc, so a group may be only a fragment of its pathway.

1. Nicotinamide ribonucleotide phosphohydrolase, EC 3.1.3.5
   H2O + Nicotinamide ribonucleotide => Phosphate + N-Ribosylnicotinamide  (cytosol)
   Genes: ROSELON_RS16850

2. N-Ribosylnicotinamide:orthophosphate ribosyltransferase, EC 2.4.2.1
   Phosphate + N-Ribosylnicotinamide <=> H+ + Nicotinamide + Ribose 1-phosphate  (cytosol)
   Genes: ROSELON_RS08035 and ROSELON_RS07580

3. Nicotinamide amidohydrolase, EC 3.5.1.19, 3.5.1.4
   H2O + Nicotinamide => NH3 + Niacin  (cytosol)
   Genes: ROSELON_RS05920

4. Nicotinate D-ribonucleoside:orthophosphate ribosyltransferase, EC 2.4.2.1
   Phosphate + Nicotinate D-ribonucleoside <=> H+ + Niacin + Ribose 1-phosphate  (cytosol)
   Genes: ROSELON_RS08035 and ROSELON_RS07580

5. Nicotinate D-ribonucleotide:diphosphate phosphoribosyltransferase, EC 2.4.2.11
   PPi + Nicotinate ribonucleotide <=> PRPP + Niacin  (cytosol)
   Genes: ROSELON_RS05895

6. Nicotinate-nucleotide:pyrophosphate phosphoribosyltransferase (carboxylating), EC 2.4.2.19
   H+ + PRPP + Quinolinate => CO2 + PPi + Nicotinate ribonucleotide  (cytosol)

7. Nicotinate D-ribonucleotide phosphohydrolase, EC 3.1.3.5
   H2O + Nicotinate ribonucleotide => Phosphate + Nicotinate D-ribonucleoside  (cytosol)
   Genes: ROSELON_RS16850

8. ATP:nicotinamide-nucleotide adenylyltransferase, EC 2.7.7.1, 2.7.7.18
   ATP + Nicotinate ribonucleotide <=> PPi + Deamido-NAD  (cytosol)
   Genes: ROSELON_RS02295

9. Deamido-NAD+:L-glutamine amido-ligase (AMP-forming), EC 6.3.5.1
   H2O + ATP + L-Glutamine + Deamido-NAD => NAD + PPi + AMP + L-Glutamate + 2 H+  (cytosol)
   Genes: ROSELON_RS06740 and ROSELON_RS09300

10. deamido-NAD+:ammonia ligase (AMP-forming), EC 6.3.1.5, 6.3.5.1
   ATP + NH3 + Deamido-NAD => NAD + PPi + AMP + 2 H+  (cytosol)
   Genes: ROSELON_RS09300

11. NADPH:NAD+ oxidoreductase (B-specific), EC 1.6.1.1, 1.6.1.2, 1.6.1.3
   NAD + NADPH <=> NADH + NADP  (cytosol)
   Genes: ROSELON_RS09570 or ROSELON_RS09575

12. ATP:NAD+ 2'-phosphotransferase, EC 2.7.1.23
   ATP + NAD => NADP + ADP + H+  (cytosol)

13. L-aspartate:oxygen oxidoreductase, EC 1.4.3.16
   O2 + L-Aspartate => H2O2 + H+ + Iminoaspartate  (cytosol)

14. glycerone phosphate:iminosuccinate alkyltransferase (cyclizing), EC 2.5.1.72
   Glycerone-phosphate + Iminoaspartate => 2 H2O + Phosphate + Quinolinate  (cytosol)

Genes: ROSELON_RS16850, ROSELON_RS06740, ROSELON_RS09300, ROSELON_RS05920, ROSELON_RS02295, ROSELON_RS08035, ROSELON_RS07580, ROSELON_RS09570, ROSELON_RS09575, ROSELON_RS05895